Retinol metabolism in Vibrio parahaemolyticus serotype O3:K6 (strain RIMD 2210633)
Subsystem of Path2Models BMID000000141170, a genome-scale metabolic model of Vibrio parahaemolyticus serotype O3:K6 (strain RIMD 2210633). It holds 2 reactions and 1 gene.
The model assigns no subsystems; reactions are grouped by the KEGG pathway of their KEGG reaction, so a group may be only a fragment of its pathway. Arrows are two-way because the pipeline did not curate directions.

- H(+) + NADH(2-) + retinal ⇌ all-trans-retinol + NAD(+) in the intracellular. retinol:NAD+ oxidoreductase (EC 1.1.1.1, 1.1.1.105), encoded by VP_RS15585. KEGG R02124.
- H(+) + retinal + NADPH ⇌ all-trans-retinol + NADP(+) in the intracellular. retinol: NADP+ oxidoreductase (EC 1.1.1.-, 1.1.1.105, 1.1.1.300), encoded by VP_RS15585. KEGG R08379.